# Cardiolipin Biosynthesis CL(15:0/i-15:0/i-15:0/i-15:0) (SMP0223025)

Organism: Homo sapiens
Category: Metabolite Pathway / Metabolic

## Summary
Cardiolipin (CL) is an important component of the inner mitochondrial membrane where it constitutes about 20% of the total lipid composition. It is essential for the optimal function of numerous enzymes that are involved in mitochondrial energy metabolism (Wikipedia). Cardiolipin biosynthesis occurs mainly in the mitochondria, but there also exists an alternative synthesis route for CDP-diacylglycerol that takes place in the endoplasmic reticulum. This second route may supplement this pathway. All membrane-localized enzymes are coloured dark green in the image. First, dihydroxyacetone phosphate (or glycerone phosphate) from glycolysis is used by the cytosolic enzyme glycerol-3-phosphate dehydrogenase [NAD(+)] to synthesize sn-glycerol 3-phosphate. Second, the mitochondrial outer membrane enzyme glycerol-3-phosphate acyltransferase esterifies an acyl-group to the sn-1 position of sn-glycerol 3-phosphate to form 1-acyl-sn-glycerol 3-phosphate (lysophosphatidic acid or LPA). Third, the enzyme 1-acyl-sn-glycerol-3-phosphate acyltransferase converts LPA into phosphatidic acid (PA or 1,2-diacyl-sn-glycerol 3-phosphate) by esterifying an acyl-group to the sn-2 position of the glycerol backbone. PA is then transferred to the inner mitochondrial membrane to continue cardiolipin synthesis. Fourth, magnesium-dependent phosphatidate cytidylyltransferase catalyzes the conversion of PA into CDP-diacylglycerol. Fifth, CDP-diacylglycerol--glycerol-3-phosphate 3-phosphatidyltransferase synthesizes phosphatidylglycerophosphate (PGP). Sixth, phosphatidylglycerophosphatase and protein-tyrosine phosphatase dephosphorylates PGP to form phosphatidylglycerol (PG). Last, cardiolipin synthase catalyzes the synthesis of cardiolipin by transferring a phosphatidyl group from a second CDP-diacylglycerol to PG. It requires a divalent metal cation cofactor.

## Reactions among these elements
1. Dihydroxyacetone phosphate + NADH => Glycerol 3-phosphate + NAD; catalyst: Glycerol-3-phosphate dehydrogenase [NAD(+)], cytoplasmic (GPD1)
2. CDP-DG(15:0/15:0) + Glycerol 3-phosphate => PGP(15:0/15:0) + Cytidine monophosphate; catalyst: CDP-diacylglycerol--glycerol-3-phosphate 3-phosphatidyltransferase, mitochondrial

## Proteins
Glycerol-3-phosphate dehydrogenase [NAD(+)], cytoplasmic (GPD1, P21695); 1-Acyl-sn-glycerol-3-phosphate acyltransferase epsilon (AGPAT5, Q9NUQ2); Phosphatidate cytidylyltransferase 2 (CDS2, O95674); CDP-diacylglycerol--glycerol-3-phosphate 3-phosphatidyltransferase, mitochondrial (PGS1, Q32NB8); Phosphatidylglycerophosphatase and protein-tyrosine phosphatase 1 (PTPMT1, Q8WUK0); Cardiolipin synthase (CRLS1, Q9UJA2); Glycerol-3-phosphate acyltransferase

## Genes in the diagram
GPAM

## Metabolites
CDP-DG(15:0/15:0); Coenzyme A; Cytidine monophosphate; Cytidine triphosphate; Dihydroxyacetone phosphate; Glycerol 3-phosphate; Hydrogen Ion; LysoPA(15:0/0:0); NAD; NADH; Oleoyl-CoA; PA(15:0/15:0); PG(16:0/16:0); PGP(15:0/15:0); Phosphate; Pyrophosphate; Tetradecanoyl-CoA ; Water

## References
PMID 16678169, PMID 21173190, PMID 22409430, PMID 18238778, PMID 16460752, PMID 24549054, PMID 7772607, PMID 14702039, PMID 17974005